One subsystem of SRR9206458.asm1 (Gibbons-Lab/2021_microbiome_course_data), a genome-scale metabolic model of an organism or community that the file does not name: 3 reactions and 2 genes.
The model file names no subsystems; reactions are grouped by the subsystem or pathway that their identifiers have in BiGG, VMH, KEGG or MetaCyc, so a group may be only a fragment of its pathway.

1. Alpha-N-arabinofuranosidase
   Alpha-L-Arabinan (3 subunits) + 2 H2O -> 3 L-Arabinose  (extracellular space)
   Genes: k141_45_21

2. D-arabinitol transport in via proton symporter
   D-Arabitol [extracellular space] + H+ [extracellular space] -> D-Arabitol [cytosol] + H+ [cytosol]
   Genes: k141_46_203

3. D-arabitol dehydrogenase, EC 1.1.1.11
   D-Arabitol + NAD+ <-> H+ + NADH + D-Xylulose  (cytosol)

Subsystem: Pentose and glucuronate interconversions